Pathway: Porphyrin metabolism - Psychrobacter sp. YP14
KEGG pathway psyy00860
Organism: Psychrobacter sp. YP14 (Prokaryotes > Bacteria > other Gammaproteobacteria > Psychrobacter)
The steps and any description are KEGG's general ones. This genome's genes are matched to them by orthology.
Class: Metabolism > Metabolism of cofactors and vitamins

Porphyrins are a group of chemical compounds with the backbone ring structure consisting of four linked pyrrole units. Metal complexes of porphyrins, as well as those of corrinoids with the one-carbon shorter ring structure, play important biological roles. They include iron-containing heme, magnesium-containing chlorophyll, nickel-containing coenzyme F430 and cobalt-containing cobamide (such as vitamin B12 coenzyme) as shown in this map.

## Heme biosynthesis, plants and bacteria, glutamate => heme (module M00121, complete in this genome)
Step 1: L-Glutamate => L-Glutamyl-tRNA(Glu). tRNA(Glu) + L-Glutamate + ATP <=> L-Glutamyl-tRNA(Glu) + Diphosphate + AMP (R05578, EC 6.1.1.17). Catalysed by glutamyl-tRNA synthetase: DLE54_00715.
Step 2: L-Glutamyl-tRNA(Glu) => (S)-4-Amino-5-oxopentanoate. L-Glutamyl-tRNA(Glu) + NADPH + H+ <=> (S)-4-Amino-5-oxopentanoate + tRNA(Glu) + NADP+ (R04109, EC 1.2.1.70). Catalysed by glutamyl-tRNA reductase: DLE54_01570.
Step 3: (S)-4-Amino-5-oxopentanoate => 5-Aminolevulinate. 5-Aminolevulinate <=> (S)-4-Amino-5-oxopentanoate (R02272, EC 5.4.3.8). Catalysed by glutamate-1-semialdehyde 2,1-aminomutase: hemL (DLE54_01660).
Step 4: 5-Aminolevulinate => Porphobilinogen. 2 5-Aminolevulinate <=> Porphobilinogen + 2 H2O (R00036, EC 4.2.1.24). Catalysed by porphobilinogen synthase: DLE54_08545.
Step 5: Porphobilinogen => Hydroxymethylbilane. 4 Porphobilinogen + H2O <=> Hydroxymethylbilane + 4 Ammonia (R00084, EC 2.5.1.61). Catalysed by hydroxymethylbilane synthase: DLE54_10935.
Step 6: Hydroxymethylbilane => Uroporphyrinogen III. Hydroxymethylbilane <=> Uroporphyrinogen III + H2O (R03165, EC 4.2.1.75). Catalysed by uroporphyrinogen-III synthase: DLE54_10930.
Step 7: Uroporphyrinogen III => Coproporphyrinogen III. Uroporphyrinogen III <=> Coproporphyrinogen III + 4 CO2 (R03197, EC 4.1.1.37). Catalysed by uroporphyrinogen decarboxylase: DLE54_07385.
Step 8: Coproporphyrinogen III => Protoporphyrinogen IX. Coproporphyrinogen III + Oxygen <=> Protoporphyrinogen IX + 2 CO2 + 2 H2O (R03220, EC 1.3.3.3). Catalysed by coproporphyrinogen III oxidase: DLE54_02095. Alternatively: Coproporphyrinogen III + 2 S-Adenosyl-L-methionine <=> Protoporphyrinogen IX + 2 CO2 + 2 L-Methionine + 2 5'-Deoxyadenosine (R06895, EC 1.3.98.3). Catalysed by oxygen-independent coproporphyrinogen III oxidase: hemN (DLE54_11465).
Step 9: Protoporphyrinogen IX => Protoporphyrin. Protoporphyrinogen IX + 3 Acceptor <=> Protoporphyrin + 3 Reduced acceptor (R12605, EC 1.3.99.-). Catalysed by protoporphyrinogen IX oxidase: hemJ (DLE54_10505).
Step 10: Protoporphyrin => Heme. Protoporphyrin + Fe2+ <=> Heme + 2 H+ (R00310, EC 4.98.1.1). Catalysed by protoporphyrin/coproporphyrin ferrochelatase: DLE54_09810.

## Siroheme biosynthesis, glutamyl-tRNA => siroheme (module M00846, complete in this genome)
Step 1: L-Glutamyl-tRNA(Glu) => (S)-4-Amino-5-oxopentanoate. Reaction R04109 (DLE54_01570), as in step 2 of module M00121.
Step 2: (S)-4-Amino-5-oxopentanoate => 5-Aminolevulinate. Reaction R02272 (hemL), as in step 3 of module M00121.
Step 3: 5-Aminolevulinate => Porphobilinogen. Reaction R00036 (DLE54_08545), as in step 4 of module M00121.
Step 4: Porphobilinogen => Hydroxymethylbilane. Reaction R00084 (DLE54_10935), as in step 5 of module M00121.
Step 5: Hydroxymethylbilane => Uroporphyrinogen III. Reaction R03165 (DLE54_10930), as in step 6 of module M00121.
Step 6: Uroporphyrinogen III => Precorrin 2. 2 S-Adenosyl-L-methionine + Uroporphyrinogen III <=> 2 S-Adenosyl-L-homocysteine + Precorrin 2 (R03194, EC 2.1.1.107). Catalysed by uroporphyrin-III C-methyltransferase / precorrin-2 dehydrogenase / sirohydrochlorin ferrochelatase: cobA (DLE54_05510); uroporphyrin-III C-methyltransferase: cobA (DLE54_07100).
Step 7: Precorrin 2 => Sirohydrochlorin. Precorrin 2 + NAD+ <=> Sirohydrochlorin + NADH + H+ (R03947, EC 1.3.1.76). Catalysed by uroporphyrin-III C-methyltransferase / precorrin-2 dehydrogenase / sirohydrochlorin ferrochelatase: cobA.
Step 8: Sirohydrochlorin => Siroheme. Siroheme + 2 H+ <=> Fe2+ + Sirohydrochlorin (R02864, EC 4.99.1.4). Catalysed by uroporphyrin-III C-methyltransferase / precorrin-2 dehydrogenase / sirohydrochlorin ferrochelatase: cobA.

## Cobalamin biosynthesis, cobyrinate a,c-diamide => cobalamin (module M00122, partly present)
Step 1: Cob(II)yrinate a,c diamide => Adenosyl cobyrinate a,c diamide. 2 ATP + 2 Cob(II)yrinate a,c diamide + [Reduced NADPH---hemoprotein reductase] <=> 2 Triphosphate + 2 Adenosyl cobyrinate a,c diamide + [Oxidized NADPH---hemoprotein reductase] (R12184, EC 2.5.1.17). Catalysed by cob(I)alamin adenosyltransferase: DLE54_06185.
Step 2: Adenosyl cobyrinate a,c diamide => Adenosyl cobyrinate hexaamide. Reaction R05225. No gene is listed for this step.
Step 3: Adenosyl cobyrinate hexaamide => Adenosyl cobinamide. Reaction R07302. No gene is listed for this step.
Step 4: Adenosyl cobinamide => Adenosyl cobinamide phosphate. Adenosyl cobinamide + ATP <=> Adenosyl cobinamide phosphate + ADP (R05221, EC 2.7.1.156). Catalysed by adenosylcobinamide kinase / adenosylcobinamide-phosphate guanylyltransferase: DLE54_01450. Alternatively: Adenosyl cobinamide + GTP <=> Adenosyl cobinamide phosphate + GDP (R06558, EC 2.7.1.156). Catalysed by adenosylcobinamide kinase / adenosylcobinamide-phosphate guanylyltransferase: DLE54_01450.
Step 5: Adenosyl cobinamide phosphate => Adenosine-GDP-cobinamide. Adenosyl cobinamide phosphate + GTP <=> Adenosine-GDP-cobinamide + Diphosphate (R05222, EC 2.7.7.62). Catalysed by adenosylcobinamide kinase / adenosylcobinamide-phosphate guanylyltransferase: DLE54_01450.
Step 6: New starting compound: Dimethylbenzimidazole => N1-(5-Phospho-alpha-D-ribosyl)-5,6-dimethylbenzimidazole. Nicotinate D-ribonucleotide + Dimethylbenzimidazole <=> Nicotinate + N1-(5-Phospho-alpha-D-ribosyl)-5,6-dimethylbenzimidazole + H+ (R04148, EC 2.4.2.21). Catalysed by nicotinate-nucleotide--dimethylbenzimidazole phosphoribosyltransferase: cobT (DLE54_04235).
Step 7: N1-(5-Phospho-alpha-D-ribosyl)-5,6-dimethylbenzimidazole => alpha-Ribazole. N1-(5-Phospho-alpha-D-ribosyl)-5,6-dimethylbenzimidazole + H2O <=> alpha-Ribazole + Orthophosphate (R04594, EC 3.1.3.73). Catalysed by alpha-ribazole phosphatase: DLE54_04245.
Step 8: Adenosine-GDP-cobinamide + alpha-Ribazole => Cobamide coenzyme. Cobamide coenzyme + GMP <=> Adenosine-GDP-cobinamide + alpha-Ribazole (R05223, EC 2.7.8.26). Catalysed by adenosylcobinamide-GDP ribazoletransferase: cobS (DLE54_04240).

## Further reactions
Coproporphyrin III => Fe-coproporphyrin III. Fe-coproporphyrin III + 2 H+ <=> Coproporphyrin III + Fe2+ (R11329, EC 4.99.1.9). Catalysed by protoporphyrin/coproporphyrin ferrochelatase: DLE54_09810.
Cob(I)yrinate a,c diamide => Adenosyl cobyrinate a,c diamide. Cob(I)yrinate a,c diamide + ATP <=> Adenosyl cobyrinate a,c diamide + Triphosphate (R05220, EC 2.5.1.17). Catalysed by cob(I)alamin adenosyltransferase: DLE54_06185.
Uroporphyrinogen I => Coproporphyrinogen I. Uroporphyrinogen I <=> Coproporphyrinogen I + 4 CO2 (R04972, EC 4.1.1.37). Catalysed by uroporphyrinogen decarboxylase: DLE54_07385.
Fe2+ => Fe3+. Oxygen + 4 Fe2+ + 4 H+ <=> 4 Fe3+ + 2 H2O (R00078, EC 1.16.3.1). Catalysed by bacterioferritin: bfr (DLE54_10100), bfr (DLE54_10105).
Heme => Biliverdin-IX-delta + Fe2+. Heme + 3 Reduced acceptor + 3 Oxygen <=> Biliverdin-IX-delta + CO + Fe2+ + 3 Acceptor + 3 H2O (R11816, EC 1.14.99.58). Catalysed by heme oxygenase (biliverdin-IX-beta and delta-forming): DLE54_11750.
Heme => Biliverdin-IX-beta + Fe2+. Heme + 3 Reduced acceptor + 3 Oxygen <=> Biliverdin-IX-beta + CO + Fe2+ + 3 Acceptor + 3 H2O (R11817, EC 1.14.99.58). Catalysed by heme oxygenase (biliverdin-IX-beta and delta-forming): DLE54_11750.
Cob(I)alamin => Cobamide coenzyme. ATP + Cob(I)alamin <=> Triphosphate + Cobamide coenzyme (R01492, EC 2.5.1.17). Catalysed by cob(I)alamin adenosyltransferase: DLE54_06185.
Cobinamide => Adenosyl cobinamide. ATP + Cobinamide <=> Triphosphate + Adenosyl cobinamide (R07268, EC 2.5.1.17). Catalysed by cob(I)alamin adenosyltransferase: DLE54_06185.

## Modules complete in this genome
Heme biosynthesis, plants and bacteria, glutamate => heme (M00121)
Siroheme biosynthesis, glutamyl-tRNA => siroheme (M00846)
